# Other glycan degradation - Synechocystis sp. PCC 6803 PCC-N
KEGG pathway sys00511
Organism: Synechocystis sp. PCC 6803 PCC-N (Prokaryotes > Bacteria > Cyanobacteriota > Synechocystis)
Derived from the reference map by orthology, which does not show that the pathway is active here.
Class: Metabolism > Glycan biosynthesis and metabolism

Genes
ams1 (SYNPCCN_2058): alpha-mannosidase [K01191; EC 3.2.1.24]
sll1775 (SYNPCCN_1087): hypothetical protein [K17108; EC 3.2.1.45]
